Tyrosine metabolism in Bacillus thuringiensis HD 771
Subsystem of AGORA2 Bacillus thuringiensis HD 771, a genome-scale metabolic model of Bacillus thuringiensis HD 771, version 2.01. It holds 4 reactions and 16 genes.

- Nicotinamide adenine dinucleotide + Prephenate → 3-(4-hydroxyphenyl)pyruvate + Carbon dioxide + Nicotinamide adenine dinucleotide - reduced in the cytosol. prephenate dehydrogenase (EC 1.3.1.12), encoded by 1218175.3.928_15.peg.
- 3-(4-hydroxyphenyl)pyruvate + O2 → Carbon dioxide + homogentisate in the cytosol. 4-Hydroxyphenylpyruvate:Oxygen Oxidoreductase (EC 1.13.11.27), encoded by BTG_RS19395.
- 2-Oxoglutarate + L-tyrosine ⇌ 3-(4-hydroxyphenyl)pyruvate + L-glutamate in the cytosol. Tyrosine Transaminase (EC 2.6.1.1, 2.6.1.5, 2.6.1.57, 2.6.1.9), encoded by 1218175.3.117_21.peg or 1218175.3.1186_21.peg or 1218175.3.1260_21.peg or 1218175.3.1329_21.peg or 1218175.3.1356_21.peg or 1218175.3.1995_21.peg or 1218175.3.2605_16_21.peg or 1218175.3.2605_16_21.peg or 1218175.3.2632_17_20.peg or 1218175.3.2632_17_20.peg or 1218175.3.3928_21.peg or 1218175.3.4895_21.peg or 1218175.3.4900_21.peg or 1218175.3.827_21.peg or 1218175.3.927_17_20.peg or 1218175.3.927_17_20.peg.
- Nicotinamide adenine dinucleotide phosphate + Prephenate → 3-(4-hydroxyphenyl)pyruvate + Carbon dioxide + Nicotinamide adenine dinucleotide phosphate - reduced in the cytosol. PrephenateNADP+ oxidoreductase(decarboxylating) (EC 1.3.1.13), encoded by BTG_RS04455.